One subsystem of KBase model GCF_000400955.1, a genome-scale metabolic model of Spiroplasma syrphidicola EA-1: 3 reactions and 2 genes.
The model file names no subsystems; reactions are grouped by the subsystem or pathway that their identifiers have in BiGG, VMH, KEGG or MetaCyc, so a group may be only a fragment of its pathway.

reaction | equation | compartment | EC | gene rule | PMID
Acetyl-CoA:maltose O-acetyltransferase | Acetyl-CoA + Maltose → CoA + Acetyl-maltose | cytosol | 2.3.1.79 | SSYRP_RS03070 | -
Arbutin 6-phosphate glucohydrolase | H2O + Arbutin-6P ⇌ D-glucose-6-phosphate + Quinol | cytosol | 3.2.1.86 | SSYRP_RS00480 | -
allantoate amidohydrolase | CO2 + 2 NH3 + Ureidoglycolate → 2 H2O + 2 H+ + Allantoate | cytosol | 3.5.3.9 | - | -

Genes: SSYRP_RS03070, SSYRP_RS00480

Subsystem: Alternate Carbon Metabolism